Histidine metabolism in Rothia dentocariosa
Subsystem of 2047.689 (emmamglass/PATHGENN), a genome-scale metabolic model of Rothia dentocariosa. It holds 7 reactions and 7 genes.
The model file names no subsystems; reactions are grouped by the subsystem or pathway that their identifiers have in BiGG, VMH, KEGG or MetaCyc, so a group may be only a fragment of its pathway.
The model names genes by KEGG entries, such as rdn:HMPREF0733_11439. These are probably homologs, not this organism's own genes.

reaction | equation | compartment | EC | gene rule | PMID
Imidazole acetaldehyde:NAD+ oxidoreductase | Imidazole acetaldehyde + H2O + NAD ⇌ 4-Imidazoleacetate + NADH + 2 H+ | cytosol | 1.2.1.3 | rdn:HMPREF0733_11439 or sld:T261_0279 | -
1-(5-Phosphoribosyl)-5-[(5-Phosphoribosylamino)Methylideneamino]Imidazole-4-Carboxamide Ketol-Isomerase | phosphoribosylformiminoaicar-phosphate ⇌ phosphoribulosylformimino-AICAR-phosphate | cytosol | 5.3.1.16 | mta:Moth_2032 | -
GLUTAMIDOTRANS-RXN | L-Glutamine + phosphoribulosylformimino-AICAR-phosphate → D-erythro-imidazol-glycerol-phosphate + L-Glutamate + H+ + AICAR | cytosol | 2.4.2.-, 4.1.3.-, 4.3.2.10 | rdn:HMPREF0733_11592 | -
5-Amino-2-oxopentanoate:2-oxoglutarate aminotransferase | imidazole acetol-phosphate + L-Glutamate ⇌ 2-Oxoglutarate + L-histidinol-phosphate | cytosol | 2.6.1.9 | rdn:HMPREF0733_10626 | -
HISTIDPHOS-RXN | L-histidinol-phosphate + H2O → L-Histidinol + Phosphate | cytosol | 3.1.3.15 | rdn:HMPREF0733_10033 | -
Histidinol dehydrogenase | NAD + L-Histidinol ⇌ NADH + H+ + L-Histidinal | cytosol | 1.1.1.23 | bcv:Bcav_2396 | -
Histidinal dehydrogenase | L-Histidinal + H2O + NAD ⇌ L-Histidine + NADH + 2 H+ | cytosol | 1.1.1.23 | bcv:Bcav_2396 | -